Cardiolipin Biosynthesis CL(14:0/i-14:0/15:0/22:0) (SMP0277340)

Organism: Mus musculus
Category: Metabolite Pathway / Metabolic

Description:
Cardiolipin (CL) is an important component of the inner mitochondrial membrane where it constitutes about 20% of the total lipid composition. It is essential for the optimal function of numerous enzymes that are involved in mitochondrial energy metabolism (Wikipedia). Cardiolipin biosynthesis occurs mainly in the mitochondria, but there also exists an alternative synthesis route for CDP-diacylglycerol that takes place in the endoplasmic reticulum. This second route may supplement this pathway. All membrane-localized enzymes are coloured dark green in the image. First, dihydroxyacetone phosphate (or glycerone phosphate) from glycolysis is used by the cytosolic enzyme glycerol-3-phosphate dehydrogenase [NAD(+)] to synthesize sn-glycerol 3-phosphate. Second, the mitochondrial outer membrane enzyme glycerol-3-phosphate acyltransferase esterifies an acyl-group to the sn-1 position of sn-glycerol 3-phosphate to form 1-acyl-sn-glycerol 3-phosphate (lysophosphatidic acid or LPA). Third, the enzyme 1-acyl-sn-glycerol-3-phosphate acyltransferase converts LPA into phosphatidic acid (PA or 1,2-diacyl-sn-glycerol 3-phosphate) by esterifying an acyl-group to the sn-2 position of the glycerol backbone. PA is then transferred to the inner mitochondrial membrane to continue cardiolipin synthesis. Fourth, magnesium-dependent phosphatidate cytidylyltransferase catalyzes the conversion of PA into CDP-diacylglycerol. Fifth, CDP-diacylglycerol--glycerol-3-phosphate 3-phosphatidyltransferase synthesizes phosphatidylglycerophosphate (PGP). Sixth, phosphatidylglycerophosphatase and protein-tyrosine phosphatase dephosphorylates PGP to form phosphatidylglycerol (PG). Last, cardiolipin synthase catalyzes the synthesis of cardiolipin by transferring a phosphatidyl group from a second CDP-diacylglycerol to PG. It requires a divalent metal cation cofactor.

References:
PMID 3027100, PMID 3755721, PMID 3015943, PMID 1721057, PMID 16682971, PMID 16141072